A KEGG organism pathway
Organism: Rhodococcus sp. ZPP (Prokaryotes > Bacteria > Actinomycetota > Rhodococcus)
The steps and any description are KEGG's general ones. This genome's genes are matched to them by orthology.
Only part of this genome's gene assignments is listed here.

## Reactions
* 7-Methyl-3-oxo-6-octenoyl-CoA => 5-Methylhex-4-enoyl-CoA. 7-Methyl-3-oxo-6-octenoyl-CoA + CoA <=> 5-Methylhex-4-enoyl-CoA + Acetyl-CoA (R08091, EC 2.3.1.16). Catalysed by acetyl-CoA acyltransferase: HYG77_11620, HYG77_16495, HYG77_19665, HYG77_23020, HYG77_32400.
* (2E)-5-Methylhexa-2,4-dienoyl-CoA => 3-Hydroxy-5-methylhex-4-enoyl-CoA. (2E)-5-Methylhexa-2,4-dienoyl-CoA + H2O <=> 3-Hydroxy-5-methylhex-4-enoyl-CoA (R08093, EC 4.2.1.17). Catalysed by enoyl-CoA hydratase: HYG77_10695, HYG77_13605, HYG77_18225, HYG77_21810.
* 5-Methyl-3-oxo-4-hexenoyl-CoA => 3-Methylcrotonyl-CoA. 5-Methyl-3-oxo-4-hexenoyl-CoA + CoA <=> 3-Methylcrotonyl-CoA + Acetyl-CoA (R08095, EC 2.3.1.16). Catalysed by acetyl-CoA acyltransferase: HYG77_11620, HYG77_16495, HYG77_19665, HYG77_23020, HYG77_32400.
* (+)-Camphor => (+)-exo-5-Hydroxycamphor. Reduced putidaredoxin + (+)-Camphor + Oxygen <=> (+)-exo-5-Hydroxycamphor + Oxidized putidaredoxin + H2O (R03818, EC 1.14.15.1). Catalysed by putidaredoxin---NAD+ reductase: HYG77_07165, HYG77_25535.
* cis-2-Methyl-5-isopropylhexa-2,5-dienoyl-CoA => 3-Hydroxy-2,6-dimethyl-5-methylene-heptanoyl-CoA. cis-2-Methyl-5-isopropylhexa-2,5-dienoyl-CoA + H2O <=> 3-Hydroxy-2,6-dimethyl-5-methylene-heptanoyl-CoA (R06411, EC 4.2.1.17). Catalysed by enoyl-CoA hydratase: HYG77_10695, HYG77_13605, HYG77_18225, HYG77_21810.
* trans-2-Methyl-5-isopropylhexa-2,5-dienoyl-CoA => 3-Hydroxy-2,6-dimethyl-5-methylene-heptanoyl-CoA. trans-2-Methyl-5-isopropylhexa-2,5-dienoyl-CoA + H2O <=> 3-Hydroxy-2,6-dimethyl-5-methylene-heptanoyl-CoA (R06412, EC 4.2.1.17). Catalysed by enoyl-CoA hydratase: HYG77_10695, HYG77_13605, HYG77_18225, HYG77_21810.
* (-)-Camphor => (-)-3-exo-Hydroxycamphor. (-)-Camphor + Reduced putidaredoxin + Oxygen <=> (-)-3-exo-Hydroxycamphor + Oxidized putidaredoxin + H2O (R13092, EC 1.14.15.1). Catalysed by putidaredoxin---NAD+ reductase: HYG77_07165, HYG77_25535.

This pathway is Pinene, camphor and geraniol degradation - Rhodococcus sp. ZPP.
KEGG pathway rhzp00907
Class: Metabolism > Metabolism of terpenoids and polyketides
